A KEGG organism pathway
Organism: Rhodococcus erythropolis BG43 (Prokaryotes > Bacteria > Actinomycetota > Rhodococcus)
Projected from a reference pathway through KEGG orthologs, so not all of it need apply to this organism.
Only part of this genome's gene assignments is listed here.

## Reaction sequence 1
(1) Acetyl-[acyl-carrier protein] + Malonyl-[acyl-carrier protein] => Acetoacetyl-[acp]. Acetyl-[acyl-carrier protein] + Malonyl-[acyl-carrier protein] <=> Acetoacetyl-[acp] + CO2 + Acyl-carrier protein (R04355, EC 2.3.1.-). Catalysed by fatty acid synthase, bacteria type: XU06_18130.
(2) Acetoacetyl-[acp] <=> (3R)-3-Hydroxybutanoyl-[acyl-carrier protein]. (3R)-3-Hydroxybutanoyl-[acyl-carrier protein] + NADP+ <=> Acetoacetyl-[acp] + NADPH + H+ (R04533, EC 1.1.1.100, 2.3.1.-). Catalysed by 3-oxoacyl-[acyl-carrier protein] reductase: XU06_04190, fabG (XU06_05320), fabG (XU06_17345), XU06_22660, XU06_23355, XU06_23645, XU06_23725, XU06_23735, XU06_23905, XU06_24440, XU06_25070, XU06_25215, XU06_26240, XU06_26415, XU06_27990, XU06_29545, XU06_29720, XU06_30295; fatty acid synthase, bacteria type: XU06_18130.
(3) (3R)-3-Hydroxybutanoyl-[acyl-carrier protein] <=> But-2-enoyl-[acyl-carrier protein]. (3R)-3-Hydroxybutanoyl-[acyl-carrier protein] <=> But-2-enoyl-[acyl-carrier protein] + H2O (R04428, EC 2.3.1.-). Catalysed by fatty acid synthase, bacteria type: XU06_18130.
(4) But-2-enoyl-[acyl-carrier protein] <=> Butyryl-[acp]. Butyryl-[acp] + NAD+ <=> But-2-enoyl-[acyl-carrier protein] + NADH + H+ (R04429, EC 2.3.1.-). Catalysed by fatty acid synthase, bacteria type: XU06_18130.
(5) Butyryl-[acp] + Malonyl-[acyl-carrier protein] => 3-Oxohexanoyl-[acp]. Butyryl-[acp] + Malonyl-[acyl-carrier protein] <=> 3-Oxohexanoyl-[acp] + CO2 + Acyl-carrier protein (R04952, EC 2.3.1.-). Catalysed by fatty acid synthase, bacteria type: XU06_18130.
(6) 3-Oxohexanoyl-[acp] <=> (3R)-3-Hydroxyhexanoyl-[acyl-carrier protein]. (3R)-3-Hydroxyhexanoyl-[acyl-carrier protein] + NADP+ <=> 3-Oxohexanoyl-[acp] + NADPH + H+ (R04953, EC 1.1.1.100, 2.3.1.-). Catalysed by 3-oxoacyl-[acyl-carrier protein] reductase: XU06_04190, fabG, XU06_22660, XU06_23355, XU06_23645, XU06_23725, XU06_23735, XU06_23905, XU06_24440, XU06_25070, XU06_25215, XU06_26240, XU06_26415, XU06_27990, XU06_29545, XU06_29720, XU06_30295; fatty acid synthase, bacteria type: XU06_18130.
(7) (3R)-3-Hydroxyhexanoyl-[acyl-carrier protein] <=> trans-Hex-2-enoyl-[acp]. (3R)-3-Hydroxyhexanoyl-[acyl-carrier protein] <=> trans-Hex-2-enoyl-[acp] + H2O (R04954, EC 2.3.1.-). Catalysed by fatty acid synthase, bacteria type: XU06_18130.
(8) trans-Hex-2-enoyl-[acp] <=> Hexanoyl-[acp]. Hexanoyl-[acp] + NAD+ <=> trans-Hex-2-enoyl-[acp] + NADH + H+ (R04955, EC 2.3.1.-). Catalysed by fatty acid synthase, bacteria type: XU06_18130.
(9) Hexanoyl-[acp] + Malonyl-[acyl-carrier protein] => 3-Oxooctanoyl-[acp]. Hexanoyl-[acp] + Malonyl-[acyl-carrier protein] <=> 3-Oxooctanoyl-[acp] + CO2 + Acyl-carrier protein (R04957, EC 2.3.1.-). Catalysed by fatty acid synthase, bacteria type: XU06_18130.
(10) 3-Oxooctanoyl-[acp] <=> (3R)-3-Hydroxyoctanoyl-[acyl-carrier protein]. (3R)-3-Hydroxyoctanoyl-[acyl-carrier protein] + NADP+ <=> 3-Oxooctanoyl-[acp] + NADPH + H+ (R04536, EC 1.1.1.100, 2.3.1.-). Catalysed by 3-oxoacyl-[acyl-carrier protein] reductase: XU06_04190, fabG, XU06_22660, XU06_23355, XU06_23645, XU06_23725, XU06_23735, XU06_23905, XU06_24440, XU06_25070, XU06_25215, XU06_26240, XU06_26415, XU06_27990, XU06_29545, XU06_29720, XU06_30295; fatty acid synthase, bacteria type: XU06_18130.
(11) (3R)-3-Hydroxyoctanoyl-[acyl-carrier protein] <=> trans-Oct-2-enoyl-[acp]. (3R)-3-Hydroxyoctanoyl-[acyl-carrier protein] <=> trans-Oct-2-enoyl-[acp] + H2O (R04537, EC 2.3.1.-). Catalysed by fatty acid synthase, bacteria type: XU06_18130.
(12) trans-Oct-2-enoyl-[acp] <=> Octanoyl-[acp]. Octanoyl-[acp] + NAD+ <=> trans-Oct-2-enoyl-[acp] + NADH + H+ (R04958, EC 2.3.1.-). Catalysed by fatty acid synthase, bacteria type: XU06_18130.
(13) Octanoyl-[acp] + Malonyl-[acyl-carrier protein] => 3-Oxodecanoyl-[acp]. Octanoyl-[acp] + Malonyl-[acyl-carrier protein] <=> 3-Oxodecanoyl-[acp] + CO2 + Acyl-carrier protein (R04960, EC 2.3.1.-). Catalysed by fatty acid synthase, bacteria type: XU06_18130.
(14) 3-Oxodecanoyl-[acp] <=> (3R)-3-Hydroxydecanoyl-[acyl-carrier protein]. (3R)-3-Hydroxydecanoyl-[acyl-carrier protein] + NADP+ <=> 3-Oxodecanoyl-[acp] + NADPH (R04534, EC 1.1.1.100, 2.3.1.-). Catalysed by 3-oxoacyl-[acyl-carrier protein] reductase: XU06_04190, fabG, XU06_22660, XU06_23355, XU06_23645, XU06_23725, XU06_23735, XU06_23905, XU06_24440, XU06_25070, XU06_25215, XU06_26240, XU06_26415, XU06_27990, XU06_29545, XU06_29720, XU06_30295; fatty acid synthase, bacteria type: XU06_18130.
(15) (3R)-3-Hydroxydecanoyl-[acyl-carrier protein] <=> trans-Dec-2-enoyl-[acp]. (3R)-3-Hydroxydecanoyl-[acyl-carrier protein] <=> trans-Dec-2-enoyl-[acp] + H2O (R04535, EC 2.3.1.-). Catalysed by fatty acid synthase, bacteria type: XU06_18130.
(16) trans-Dec-2-enoyl-[acp] <=> Decanoyl-[acp]. Decanoyl-[acp] + NAD+ <=> trans-Dec-2-enoyl-[acp] + NADH + H+ (R04961, EC 2.3.1.-). Catalysed by fatty acid synthase, bacteria type: XU06_18130.
(17) Decanoyl-[acp] + Malonyl-[acyl-carrier protein] => 3-Oxododecanoyl-[acp]. Decanoyl-[acp] + Malonyl-[acyl-carrier protein] <=> 3-Oxododecanoyl-[acp] + CO2 + Acyl-carrier protein (R04963, EC 2.3.1.-). Catalysed by fatty acid synthase, bacteria type: XU06_18130.
(18) 3-Oxododecanoyl-[acp] <=> (3R)-3-Hydroxydodecanoyl-[acyl-carrier protein]. (3R)-3-Hydroxydodecanoyl-[acyl-carrier protein] + NADP+ <=> 3-Oxododecanoyl-[acp] + NADPH + H+ (R04964, EC 1.1.1.100, 2.3.1.-). Catalysed by 3-oxoacyl-[acyl-carrier protein] reductase: XU06_04190, fabG, XU06_22660, XU06_23355, XU06_23645, XU06_23725, XU06_23735, XU06_23905, XU06_24440, XU06_25070, XU06_25215, XU06_26240, XU06_26415, XU06_27990, XU06_29545, XU06_29720, XU06_30295; fatty acid synthase, bacteria type: XU06_18130.
(19) (3R)-3-Hydroxydodecanoyl-[acyl-carrier protein] <=> trans-Dodec-2-enoyl-[acp]. (3R)-3-Hydroxydodecanoyl-[acyl-carrier protein] <=> trans-Dodec-2-enoyl-[acp] + H2O (R04965, EC 2.3.1.-). Catalysed by fatty acid synthase, bacteria type: XU06_18130.
(20) trans-Dodec-2-enoyl-[acp] <=> Dodecanoyl-[acyl-carrier protein]. Dodecanoyl-[acyl-carrier protein] + NAD+ <=> trans-Dodec-2-enoyl-[acp] + NADH + H+ (R04724, EC 2.3.1.-). Catalysed by fatty acid synthase, bacteria type: XU06_18130.
(21) Dodecanoyl-[acyl-carrier protein] + Malonyl-[acyl-carrier protein] => 3-Oxotetradecanoyl-[acp]. Dodecanoyl-[acyl-carrier protein] + Malonyl-[acyl-carrier protein] <=> 3-Oxotetradecanoyl-[acp] + CO2 + Acyl-carrier protein (R04726, EC 2.3.1.-). Catalysed by fatty acid synthase, bacteria type: XU06_18130.
(22) 3-Oxotetradecanoyl-[acp] <=> (3R)-3-Hydroxytetradecanoyl-[acyl-carrier protein]. (3R)-3-Hydroxytetradecanoyl-[acyl-carrier protein] + NADP+ <=> 3-Oxotetradecanoyl-[acp] + NADPH + H+ (R04566, EC 1.1.1.100, 2.3.1.-). Catalysed by 3-oxoacyl-[acyl-carrier protein] reductase: XU06_04190, fabG, XU06_22660, XU06_23355, XU06_23645, XU06_23725, XU06_23735, XU06_23905, XU06_24440, XU06_25070, XU06_25215, XU06_26240, XU06_26415, XU06_27990, XU06_29545, XU06_29720, XU06_30295; fatty acid synthase, bacteria type: XU06_18130.
(23) (3R)-3-Hydroxytetradecanoyl-[acyl-carrier protein] <=> trans-Tetradec-2-enoyl-[acp]. (3R)-3-Hydroxytetradecanoyl-[acyl-carrier protein] <=> trans-Tetradec-2-enoyl-[acp] + H2O (R04568, EC 2.3.1.-). Catalysed by fatty acid synthase, bacteria type: XU06_18130.
(24) trans-Tetradec-2-enoyl-[acp] <=> Tetradecanoyl-[acp]. Tetradecanoyl-[acp] + NAD+ <=> trans-Tetradec-2-enoyl-[acp] + NADH + H+ (R04966, EC 2.3.1.-). Catalysed by fatty acid synthase, bacteria type: XU06_18130.
(25) Tetradecanoyl-[acp] + Malonyl-[acyl-carrier protein] => 3-Oxohexadecanoyl-[acp]. Tetradecanoyl-[acp] + Malonyl-[acyl-carrier protein] <=> 3-Oxohexadecanoyl-[acp] + CO2 + Acyl-carrier protein (R04968, EC 2.3.1.-). Catalysed by fatty acid synthase, bacteria type: XU06_18130.
(26) 3-Oxohexadecanoyl-[acp] <=> (3R)-3-Hydroxypalmitoyl-[acyl-carrier protein]. (3R)-3-Hydroxypalmitoyl-[acyl-carrier protein] + NADP+ <=> 3-Oxohexadecanoyl-[acp] + NADPH + H+ (R04543, EC 1.1.1.100, 2.3.1.-). Catalysed by 3-oxoacyl-[acyl-carrier protein] reductase: XU06_04190, fabG, XU06_22660, XU06_23355, XU06_23645, XU06_23725, XU06_23735, XU06_23905, XU06_24440, XU06_25070, XU06_25215, XU06_26240, XU06_26415, XU06_27990, XU06_29545, XU06_29720, XU06_30295; fatty acid synthase, bacteria type: XU06_18130.
(27) (3R)-3-Hydroxypalmitoyl-[acyl-carrier protein] <=> trans-Hexadec-2-enoyl-[acp]. (3R)-3-Hydroxypalmitoyl-[acyl-carrier protein] <=> trans-Hexadec-2-enoyl-[acp] + H2O (R04544, EC 2.3.1.-). Catalysed by fatty acid synthase, bacteria type: XU06_18130.
(28) trans-Hexadec-2-enoyl-[acp] <=> Hexadecanoyl-[acp]. Hexadecanoyl-[acp] + NAD+ <=> trans-Hexadec-2-enoyl-[acp] + NADH + H+ (R04969, EC 2.3.1.-). Catalysed by fatty acid synthase, bacteria type: XU06_18130.

## Reaction sequence 2
(1) Acetyl-CoA <=> Malonyl-CoA. ATP + Acetyl-CoA + HCO3- <=> ADP + Orthophosphate + Malonyl-CoA (R00742, EC 6.4.1.2). Catalysed by acetyl-CoA/propionyl-CoA/long-chain acyl-CoA carboxylase, biotin carboxylase, biotin carboxyl carrier protein: XU06_05930, XU06_10350; acetyl-CoA/propionyl-CoA carboxylase carboxyl transferase subunit: XU06_17110.
(2) Malonyl-CoA => Malonyl-[acyl-carrier protein]. Malonyl-CoA + Acyl-carrier protein <=> CoA + Malonyl-[acyl-carrier protein] (R01626, EC 2.3.1.39, 2.3.1.-). Catalysed by [acyl-carrier-protein] S-malonyltransferase: XU06_17095; fatty acid synthase, bacteria type: XU06_18130.
(3) From the substrate of step 1: Acetyl-CoA => Acetyl-[acyl-carrier protein]. Acetyl-CoA + Acyl-carrier protein <=> CoA + Acetyl-[acyl-carrier protein] (R01624, EC 2.3.1.-). Catalysed by fatty acid synthase, bacteria type: XU06_18130.
(4) Acetyl-[acyl-carrier protein] + Malonyl-[acyl-carrier protein] => Acetoacetyl-[acp]. Reaction R04355 (XU06_18130), as in step 1 of reaction sequence 1.
Alternative to steps 3-4: Acetyl-CoA + Malonyl-[acyl-carrier protein] => Acetoacetyl-[acp]. Acetyl-CoA + Malonyl-[acyl-carrier protein] <=> Acetoacetyl-[acp] + CoA + CO2 (R10707, EC 2.3.1.180). Catalysed by 3-oxoacyl-[acyl-carrier-protein] synthase III: XU06_26175.

## Further reactions
Hexadecanoic acid => Palmitoyl-CoA. ATP + Hexadecanoic acid + CoA <=> AMP + Palmitoyl-CoA + Diphosphate (R01280, EC 6.2.1.3). Catalysed by long-chain-fatty-acid---CoA ligase: XU06_00445, XU06_00635, XU06_01705, XU06_02030, XU06_16655, XU06_18880, XU06_19280, XU06_23695, XU06_23760, XU06_25000, XU06_26455, XU06_26480, XU06_26885, XU06_31855.
3-Oxoacyl-[acyl-carrier protein] <=> (3R)-3-Hydroxyacyl-[acyl-carrier protein]. (3R)-3-Hydroxyacyl-[acyl-carrier protein] + NADP+ <=> 3-Oxoacyl-[acyl-carrier protein] + NADPH + H+ (R02767, EC 1.1.1.100). Catalysed by 3-oxoacyl-[acyl-carrier protein] reductase: XU06_04190, fabG, XU06_22660, XU06_23355, XU06_23645, XU06_23725, XU06_23735, XU06_23905, XU06_24440, XU06_25070, XU06_25215, XU06_26240, XU06_26415, XU06_27990, XU06_29545, XU06_29720, XU06_30295.
Hexadecanoyl-[acp] + Malonyl-[acyl-carrier protein] => 3-Oxostearoyl-[acp]. Hexadecanoyl-[acp] + Malonyl-[acyl-carrier protein] <=> 3-Oxostearoyl-[acp] + Acyl-carrier protein + CO2 (R07762, EC 2.3.1.-). Catalysed by fatty acid synthase, bacteria type: XU06_18130.
3-Oxostearoyl-[acp] <=> (3R)-3-Hydroxyoctadecanoyl-[acyl-carrier protein]. 3-Oxostearoyl-[acp] + NADPH + H+ <=> (3R)-3-Hydroxyoctadecanoyl-[acyl-carrier protein] + NADP+ (R07763, EC 1.1.1.100, 2.3.1.-). Catalysed by 3-oxoacyl-[acyl-carrier protein] reductase: XU06_04190, fabG, XU06_22660, XU06_23355, XU06_23645, XU06_23725, XU06_23735, XU06_23905, XU06_24440, XU06_25070, XU06_25215, XU06_26240, XU06_26415, XU06_27990, XU06_29545, XU06_29720, XU06_30295; fatty acid synthase, bacteria type: XU06_18130.
(3R)-3-Hydroxyoctadecanoyl-[acyl-carrier protein] <=> (2E)-Octadecenoyl-[acp]. (3R)-3-Hydroxyoctadecanoyl-[acyl-carrier protein] <=> (2E)-Octadecenoyl-[acp] + H2O (R07764, EC 2.3.1.-). Catalysed by fatty acid synthase, bacteria type: XU06_18130.
(2E)-Octadecenoyl-[acp] <=> Octadecanoyl-[acyl-carrier protein]. (2E)-Octadecenoyl-[acp] + NADH + H+ <=> Octadecanoyl-[acyl-carrier protein] + NAD+ (R07765, EC 2.3.1.-). Catalysed by fatty acid synthase, bacteria type: XU06_18130.
Octadecanoyl-[acyl-carrier protein] => Oleoyl-[acyl-carrier protein]. Octadecanoyl-[acyl-carrier protein] + 2 Reduced ferredoxin + Oxygen + 2 H+ <=> Oleoyl-[acyl-carrier protein] + 2 Oxidized ferredoxin + 2 H2O (R03370, EC 1.14.19.2). Catalysed by acyl-[acyl-carrier protein] desaturase: XU06_23105.
Hexadecanoyl-[acp] => Hexadecenoyl-[acyl-carrier protein]. Hexadecanoyl-[acp] + 2 Reduced ferredoxin + Oxygen + 2 H+ <=> Hexadecenoyl-[acyl-carrier protein] + 2 Oxidized ferredoxin + 2 H2O (R08161, EC 1.14.19.2). Catalysed by acyl-[acyl-carrier protein] desaturase: XU06_23105.
Hexadecanoyl-[acp] => Palmitoyl-CoA. Hexadecanoyl-[acp] + CoA <=> Palmitoyl-CoA + Acyl-carrier protein (R10700, EC 2.3.1.-). Catalysed by fatty acid synthase, bacteria type: XU06_18130.
Long-chain fatty acid => Long-chain acyl-CoA. ATP + Long-chain fatty acid + CoA <=> AMP + Diphosphate + Long-chain acyl-CoA (R00390, EC 6.2.1.3). Catalysed by long-chain-fatty-acid---CoA ligase: XU06_00445, XU06_00635, XU06_01705, XU06_02030, XU06_16655, XU06_18880, XU06_19280, XU06_23695, XU06_23760, XU06_25000, XU06_26455, XU06_26480, XU06_26885, XU06_31855.
Malonyl-CoA + Acetyl-CoA => Long-chain acyl-CoA. Acetyl-CoA + n Malonyl-CoA + n NADPH + n NADH + 2n H+ <=> Long-chain acyl-CoA + n CoA + n CO2 + n NADP+ + n NAD+ + n H2O (R12328, EC 2.3.1.-). Catalysed by fatty acid synthase, bacteria type: XU06_18130.

The pathway described above: Fatty acid biosynthesis - Rhodococcus erythropolis BG43
KEGG pathway reb00061
Class: Metabolism > Lipid metabolism

## Modules complete in this genome
beta-Oxidation, acyl-CoA synthesis (M00086)
Fatty acid biosynthesis, initiation (M00082)
Fatty acid biosynthesis, elongation (M00083)
